AlgaGEM (anvasquezre/cobrapy_pipeline): Naphthalene and anthracene degradation
Organism: an organism or community that the file does not name
7 reactions and 4 genes.

1. cytochrome P450  [SP:A8IG04_CHLRE]
   Phenylboronic acid + Oxygen_c → Phenol + H2O_c  (cytosol)
   Genes: CHLREDRAFT_196720 or CHLREDRAFT_196874

2. CHLREDRAFT_205738 flavoprotein monooxygenase  [SP:A8IVY1_CHLRE]
   Salicylate + Oxygen_c + NADH + H+_c → Catechol + CO2_c + NAD+ + H2O_c  (cytosol)
   Genes: CHLREDRAFT_205738

3. CHLREDRAFT_205738 flavoprotein monooxygenase  [SP:A8IVY1_CHLRE]
   1-Hydroxy-2-naphthoate + NADH + H+_c + Oxygen_c → Naphthalene-1,2-diol + CO2_c + NAD+ + H2O_c  (cytosol)
   Genes: CHLREDRAFT_205738

4. cytochrome P450  [SP:A8IG04_CHLRE]
   Anthracene + Oxygen_c + 2 H+_c + 2 e- → Anthracene-9,10-dihydrodiol  (cytosol)
   Genes: CHLREDRAFT_196720 or CHLREDRAFT_196874

5. CHLREDRAFT_141876 hypothetical protein  [SP:A8I4J6_CHLRE]
   Anthracene-9,10-dihydrodiol → 9,10-Dihydroxyanthracene + 2 H+_c  (cytosol)
   Genes: CHLREDRAFT_141876

6. cytochrome P450  [SP:A8IG04_CHLRE]
   Aniline + Oxygen_c + 2 H+_c → Catechol + NH3_c  (cytosol)
   Genes: CHLREDRAFT_196720 or CHLREDRAFT_196874

7. cytochrome P450  [SP:A8IG04_CHLRE]
   Nitrobenzene + Oxygen_c + 2 H+_c → Catechol + Nitrite_c  (cytosol)
   Genes: CHLREDRAFT_196720 or CHLREDRAFT_196874